Transport [c, er] in Saccharomyces cerevisiae S288C
Subsystem of Model Exported from COBRA Toolbox (hongzhonglu/yeast_GEM_multi_omics_analysis), a genome-scale metabolic model of Saccharomyces cerevisiae S288C. It holds 26 reactions and 2 genes.

1. 1D-myo-inositol 1-phosphate transport
   1D-myo-inositol 1-phosphate (s_0127) <-> 1D-myo-inositol 1-phosphate (s_0126)  (cytoplasm)

2. ADP transport
   ADP (s_0394) <-> ADP (s_0395)  (cytoplasm)

3. ATP transport
   ATP (s_0434) <-> ATP (s_0435)  (cytoplasm)

4. CO2 transport
   CO2 (s_0456) <-> CO2 (s_0457)  (cytoplasm)

5. coenzyme A transport
   CoA (s_0529) <-> CoA (s_0530)  (cytoplasm)

6. dolichol phosphate transport
   dolichyl phosphate (s_0645) <-> dolichyl phosphate (s_0646)  (cytoplasm)

7. ergosta-5,6,22,24,(28)-tetraen-3beta-ol transport
   ergosta-5,7,22,24(28)-tetraen-3beta-ol (s_0662) <-> ergosta-5,7,22,24(28)-tetraen-3beta-ol (s_0663)  (cytoplasm)

8. ergosterol transport
   ergosterol (s_0667) <-> ergosterol (s_0666)  (cytoplasm)

9. H+ diffusion
   H+ (s_0794) <-> H+ (s_0795)  (cytoplasm)

10. hexacosanoyl-CoA transport
   hexacosanoyl-CoA (s_0816) <-> hexacosanoyl-CoA (s_0817)  (cytoplasm)

11. mannan transport
   mannan (s_1107) <-> mannan (s_1108)  (cytoplasm)

12. NADP(+) transport
   NADP(+) (s_1207) <-> NADP(+) (s_1208)  (cytoplasm)

13. NADPH transport
   NADPH (s_1212) <-> NADPH (s_1213)  (cytoplasm)

14. O2 transport
   oxygen (s_1275) <-> oxygen (s_1276)  (cytoplasm)

15. palmitoyl-CoA transport
   palmitoyl-CoA (s_1302) <-> palmitoyl-CoA (s_1303)  (cytoplasm)

16. squalene transport
   squalene (s_1447) <-> squalene (s_1448)  (cytoplasm)

17. squalene-2,3-epoxide transport
   (S)-2,3-epoxysqualene (s_0038) <-> (S)-2,3-epoxysqualene (s_0037)  (cytoplasm)

18. tetracosanoyl-CoA transport
   tetracosanoyl-CoA (s_1479) <-> tetracosanoyl-CoA (s_1480)  (cytoplasm)

19. water diffusion
   H2O (s_0803) <-> H2O (s_0804)  (cytoplasm)
   Genes: AQY2 [YLL052C] or AQY1 [YPR192W]

20. long-chain base transport
   long-chain base backbone (s_3726) -> long-chain base backbone (s_3727)  (cytoplasm)
   Note: pseudo-reaction part of the SLIMEr formalism (PR #112); units in mg/gDWh

21. long-chain base phosphate transport
   long-chain base phosphate backbone (s_3728) -> long-chain base phosphate backbone (s_3729)  (cytoplasm)
   Note: pseudo-reaction part of the SLIMEr formalism (PR #112); units in mg/gDWh

22. acetate transport
   acetate (s_0362) <-> acetate (s_0363)  (cytoplasm)

23. O-phosphoethanolamine transport
   H+ (s_0794) + O-phosphoethanolamine (s_1239) <-> H+ (s_0795) + O-phosphoethanolamine (s_1240)  (cytoplasm)

24. UMP transport
   UMP (s_1545) <-> UMP (s_3781)  (cytoplasm)

25. glutathione transport
   glutathione (s_0750) <-> glutathione (s_3831)  (cytoplasm)

26. UDP-D-glucose transport
   UDP-D-glucose (s_1543) <-> UDP-D-glucose (s_4015)  (cytoplasm)

Genes: AQY2, AQY1